One subsystem of combined_model (LewisLabUCSD/celegans_reconciliation), a genome-scale metabolic model of an organism or community that the file does not name: 3 reactions and 1 gene.

reaction | equation | compartment | EC | gene rule | PMID
glutaryl-CoA dehydrogenase | 2 H+ + FAD + Glutaryl-CoA <-> CO2 + FADH2 + Crotonoyl-CoA | cytosol | 1.3.8.6 | F54D5.7 | -
glutaryl-CoA dehydrogenase | 2 H+ + FAD + Glutaryl-CoA <-> CO2 + FADH2 + Crotonoyl-CoA | mitochondrion | 1.3.8.6 | F54D5.7 | -
glutaryl-CoA dehydrogenase | 2 H+ + FAD + Glutaryl-CoA <-> CO2 + FADH2 + Crotonoyl-CoA | nucleus | 1.3.8.6 | F54D5.7 | -

Subsystem: lysine degradation, tryptophan metabolism, fatty acid degradation